One subsystem of 2702.451 (emmamglass/bacterialvaginosis_interactions), a genome-scale metabolic model of Gardnerella vaginalis: 8 reactions and 6 genes.
The model file names no subsystems; reactions are grouped by the subsystem or pathway that their identifiers have in BiGG, VMH, KEGG or MetaCyc, so a group may be only a fragment of its pathway.
The model names genes by KEGG entries, such as gva:HMPREF0424_0240. These are probably homologs, not this organism's own genes.

- UDP-MurNAc + NADP <=> NADPH + H+ + UDP-N-acetylglucosamine enolpyruvate in the cytosol. UDP-N-acetylmuramate:NADP+ oxidoreductase (EC 1.1.1.158, 1.3.1.98), encoded by gva:HMPREF0424_0240.
- UDP-MurNAc + NAD <=> NADH + H+ + UDP-N-acetylglucosamine enolpyruvate in the cytosol. UDP-N-acetylmuramate:NADP+ oxidoreductase (EC 1.1.1.158, 1.3.1.98), encoded by gva:HMPREF0424_0240.
- Chitobiose + H2O <=> 2 N-Acetyl-beta-D-glucosamine in the cytosol. chitobiose N-acetylglucosaminohydrolase (EC 3.2.1.52), encoded by vig:BKP57_05100.
- D-Glucosamine phosphate <=> D-Glucosamine1-phosphate in the cytosol. Phosphoglucosamine Mutase (EC 5.4.2.10), encoded by gva:HMPREF0424_1148.
- D-Glucosamine1-phosphate + Acetyl-CoA => CoA + H+ + N-Acetyl-D-glucosamine1-phosphate in the cytosol. Glucosamine-1-Phosphate N-Acetyltransferase (EC 2.3.1.157), encoded by gva:HMPREF0424_1013.
- N-Acetyl-D-glucosamine1-phosphate + UTP <=> PPi + UDP-N-acetylglucosamine in the cytosol. Udp-N-Acetylglucosamine Diphosphorylase (EC 2.7.7.23), encoded by gva:HMPREF0424_1013.
- UDP-N-acetylglucosamine + Phosphoenolpyruvate => UDP-N-acetylglucosamine enolpyruvate + Phosphate in the cytosol. Phosphoenolpyruvate:Udp-N-Acetyl-D-Glucosamine 1-Carboxyvinyl-Transferase (EC 2.5.1.7), encoded by bcv:Bcav_3260 or gva:HMPREF0424_0206.
- UDP-N-acetylglucosamine <=> UDP-N-acetyl-D-mannosamine in the cytosol. UDP-N-acetyl-D-glucosamine 2-epimerase (EC 5.1.3.14), no gene assigned.

Subsystem: Amino sugar and nucleotide sugar metabolism